Fatty acid activation in Rhizobium leguminosarum bv trifolii WSM2304
Subsystem of EMBL GEMs Rhizobium leguminosarum bv trifolii WSM2304, a genome-scale metabolic model of Rhizobium leguminosarum bv trifolii WSM2304. It holds 3 reactions and 5 genes.
The model file names no subsystems; reactions are grouped by the subsystem or pathway that their identifiers have in BiGG, VMH, KEGG or MetaCyc, so a group may be only a fragment of its pathway.

1. Fatty acid  CoA ligase  hexadecanoate, EC 6.2.1.3
   ATP + Coenzyme A + Hexadecanoate (n-C16:0) → AMP + Palmitoyl-CoA (n-C16:0CoA) + Diphosphate  (cytosol)
   Genes: WP_003588150.1 or WP_012555697.1 or WP_012555850.1 or WP_012559735.1 or WP_012559921.1

2. Fatty acid  CoA ligase  hexadecenoate
   ATP + Coenzyme A + Hexadecenoate (n-C16:1) → AMP + Hexadecenoyl-CoA (n-C16:1CoA) + Diphosphate  (cytosol)
   Genes: WP_003588150.1 or WP_012555697.1 or WP_012559735.1 or WP_012559921.1

3. Fatty acid  CoA ligase  octadecenoate
   ATP + Coenzyme A + Octadecenoate (n-C18:1) → AMP + Octadecenoyl-CoA (n-C18:1CoA) + Diphosphate  (cytosol)
   Genes: WP_003588150.1 or WP_012555697.1 or WP_012559735.1 or WP_012559921.1

Genes: WP_003588150.1, WP_012555697.1, WP_012555850.1, WP_012559735.1, WP_012559921.1